Aminoacyl-tRNA biosynthesis in Corynebacterium callunae DSM 20147
Subsystem of Path2Models BMID000000142624, a genome-scale metabolic model of Corynebacterium callunae DSM 20147. It holds 22 reactions and 24 genes.
The model assigns no subsystems; reactions are grouped by the KEGG pathway of their KEGG reaction, so a group may be only a fragment of its pathway. Arrows are two-way because the pipeline did not curate directions.

- (6S)-5,6,7,8-tetrahydrofolate + N-formylmethionyl-tRNA(fMet) <-> 10-formyltetrahydrofolate(2-) + Met-tRNA(Met) in the intracellular. 10-Formyltetrahydrofolate:L-methionyl-tRNA N-formyltransferase (EC 2.1.2.9), encoded by H924_07570. KEGG R03940.
- H(+) + diphosphate(3-) + AMP + Met-tRNA(Met) <-> ATP + L-methionine zwitterion + tRNA(Met) in the intracellular. L-Methionine:tRNAMet ligase (AMP-forming) (EC 6.1.1.10), encoded by H924_04265. KEGG R03659.
- H(+) + ATP + L-cysteine zwitterion + tRNA(Cys) <-> diphosphate(3-) + AMP + L-cysteinyl-tRNA(Cys) in the intracellular. L-Cysteine:tRNA(Cys) ligase (AMP-forming) (EC 6.1.1.16), encoded by H924_11115. KEGG R03650.
- ATP + L-glutamate + tRNA(Glu) <-> diphosphate(3-) + AMP + L-glutamyl-tRNA(Glu) in the intracellular. L-glutamate:tRNA(Glu) ligase (AMP-forming) (EC 6.1.1.17, 6.1.1.24), encoded by H924_01010 or H924_05970. KEGG R05578.
- H2O + ATP + L-glutamine zwitterion + L-glutamyl-tRNA(Glu) <-> 2 H(+) + ADP + L-glutamate + Gln-tRNA(Gln) + phosphate in the intracellular. Glu-tRNA(Gln):L-glutamine amido-ligase(ADP-forming) (EC 6.3.5.7), encoded by H924_05770 or H924_05775 or H924_05830. KEGG R03905.
- H2O + ATP + L-glutamine zwitterion + L-aspartyl-tRNA(Asn) <-> 2 H(+) + ADP + L-glutamate + Asn-tRNA(Asn) + phosphate in the intracellular. Asp-tRNA(Asn):L-glutamine amido-ligase (ADP-forming) (EC 6.3.5.6), encoded by H924_05770 or H924_05775 or H924_05830. KEGG R04212.
- H(+) + diphosphate(3-) + AMP + L-isoleucyl-tRNA(Ile) <-> L-isoleucine zwitterion + ATP + tRNA(Ile) in the intracellular. L-Isoleucine:tRNA(Ile) ligase (AMP-forming) (EC 6.1.1.5), encoded by H924_09030. KEGG R03656.
- H(+) + diphosphate(3-) + AMP + L-histidyl-tRNA(His) <-> L-histidine zwitterion + ATP + tRNA(His) in the intracellular. L-Histidine:tRNA(His) ligase (AMP-forming) (EC 6.1.1.21), encoded by H924_07800. KEGG R03655.
- H(+) + diphosphate(3-) + AMP + L-phenylalanyl-tRNA(Phe) <-> ATP + tRNA(Phe) + L-phenylalanine in the intracellular. L-Phenylalanine:tRNA(Ala) ligase (AMP-forming) (EC 6.1.1.20), encoded by H924_06430 or H924_06435. KEGG R03660.
- 2 H(+) + diphosphate(3-) + AMP + Arg-tRNA(Arg) <-> ATP + L-argininium(1+) + tRNA(Arg) in the intracellular. L-Arginine:tRNA(Arg) ligase (AMP-forming) (EC 6.1.1.19), encoded by H924_05520. KEGG R03646.
- H(+) + diphosphate(3-) + AMP + glycyl-tRNA(Gly) <-> glycine + ATP + tRNA(Gly) in the intracellular. glycine:tRNA(Gly) ligase (AMP-forming) (EC 6.1.1.14), encoded by H924_09580. KEGG R03654.
- ATP + L-aspartate(1-) + tRNA(Asp) <-> diphosphate(3-) + AMP + L-aspartyl-tRNA(Asn) in the intracellular. L-Aspartate:tRNA(Asp) ligase (AMP-forming) (EC 6.1.1.12, 6.1.1.23), encoded by H924_07745. KEGG R05577.
- H(+) + diphosphate(3-) + AMP + L-seryl-tRNA(Ser) <-> ATP + L-serine + tRNA(Ser) in the intracellular. L-Serine:tRNA(Ser) ligase (AMP-forming) (EC 6.1.1.11), encoded by H924_12185. KEGG R03662.
- H(+) + ATP + L-serine + tRNA(Sec) <-> diphosphate(3-) + AMP + L-seryl-tRNA(Sec) in the intracellular. L-serine:tRNASec ligase (AMP-forming) (EC 6.1.1.11), encoded by H924_12185. KEGG R08218.
- H(+) + diphosphate(3-) + AMP + L-valyl-tRNA(Val) <-> L-valine zwitterion + ATP + tRNA(Val) in the intracellular. L-Valine:tRNAVal ligase (AMP-forming) (EC 6.1.1.9), encoded by H924_10005. KEGG R03665.
- H(+) + diphosphate(3-) + AMP + Ala-tRNA(Ala) <-> ATP + L-alanine zwitterion + tRNA(Ala) in the intracellular. L-Alanine:tRNA(Ala) ligase (AMP-forming) (EC 6.1.1.7), encoded by H924_07725. KEGG R03038.
- H(+) + ATP + L-lysinium(1+) + MNXM95609 <-> diphosphate(3-) + AMP + L-lysyl-tRNA(Lys) in the intracellular. L-Lysine:tRNALys ligase (AMP-forming) (EC 6.1.1.6), encoded by H924_11260. KEGG R03658.
- H(+) + diphosphate(3-) + AMP + Leu-tRNA(Leu) <-> L-leucine zwitterion + ATP + tRNA(Leu) in the intracellular. L-Leucine:tRNA(Leu) ligase (AMP-forming) (EC 6.1.1.4), encoded by H924_12650. KEGG R03657.
- H(+) + diphosphate(3-) + AMP + L-threonyl-tRNA(Thr) <-> L-threonine zwitterion + ATP + tRNA(Thr) in the intracellular. L-Threonine:tRNA(Thr) ligase (AMP-forming) (EC 6.1.1.3), encoded by H924_07905. KEGG R03663.
- H(+) + diphosphate(3-) + AMP + L-tryptophyl-tRNA(Trp) <-> ATP + tRNA(Trp) + L-tryptophan zwitterion in the intracellular. L-Tryptophan -tRNA(Trp) ligase (AMP-forming) (EC 6.1.1.2), encoded by H924_03120. KEGG R03664.
- H(+) + diphosphate(3-) + AMP + L-tyrosyl-tRNA(Tyr) <-> ATP + L-tyrosine zwitterion + tRNA(Tyr) in the intracellular. L-Tyrosine:tRNA(Tyr) ligase (AMP-forming) (EC 6.1.1.1), encoded by H924_06485. KEGG R02918.
- H(+) + diphosphate(3-) + AMP + L-prolyl-tRNA(Pro) <-> L-proline + ATP + tRNA(Pro) in the intracellular. L-proline:tRNA(Pro) ligase (AMP-forming) (EC 6.1.1.15), encoded by H924_08395. KEGG R03661.

Genes: H924_07570, H924_01010, H924_05970, H924_09030, H924_07800, H924_06430, H924_06435, H924_05520, H924_11115, H924_09580, H924_07745, H924_12185, H924_04265, H924_10005, H924_07725, H924_11260, H924_12650, H924_07905, H924_03120, H924_06485, H924_08395, H924_05770, H924_05775, H924_05830